Cardiolipin Biosynthesis CL(a-13:0/i-17:0/i-17:0/i-19:0)[rac] (PW548067)

Organism: Mus musculus
Category: Metabolic
Propagated by homology from PW471048

Summary:
Cardiolipin (CL) is an important component of the inner mitochondrial membrane where it constitutes about 20% of the total lipid composition. It is essential for the optimal function of numerous enzymes that are involved in mitochondrial energy metabolism (Wikipedia). Cardiolipin biosynthesis occurs mainly in the mitochondria, but there also exists an alternative synthesis route for CDP-diacylglycerol that takes place in the endoplasmic reticulum. This second route may supplement this pathway. All membrane-localized enzymes are coloured dark green in the image. First, dihydroxyacetone phosphate (or glycerone phosphate) from glycolysis is used by the cytosolic enzyme glycerol-3-phosphate dehydrogenase [NAD(+)] to synthesize sn-glycerol 3-phosphate. Second, the mitochondrial outer membrane enzyme glycerol-3-phosphate acyltransferase esterifies an acyl-group to the sn-1 position of sn-glycerol 3-phosphate to form 1-acyl-sn-glycerol 3-phosphate (lysophosphatidic acid or LPA). Third, the enzyme 1-acyl-sn-glycerol-3-phosphate acyltransferase converts LPA into phosphatidic acid (PA or 1,2-diacyl-sn-glycerol 3-phosphate) by esterifying an acyl-group to the sn-2 position of the glycerol backbone. PA is then transferred to the inner mitochondrial membrane to continue cardiolipin synthesis. Fourth, magnesium-dependent phosphatidate cytidylyltransferase catalyzes the conversion of PA into CDP-diacylglycerol. Fifth, CDP-diacylglycerol--glycerol-3-phosphate 3-phosphatidyltransferase synthesizes phosphatidylglycerophosphate (PGP). Sixth, phosphatidylglycerophosphatase and protein-tyrosine phosphatase dephosphorylates PGP to form phosphatidylglycerol (PG). Last, cardiolipin synthase catalyzes the synthesis of cardiolipin by transferring a phosphatidyl group from a second CDP-diacylglycerol to PG. It requires a divalent metal cation cofactor.

Reactions among these elements:
1. Dihydroxyacetone phosphate + NADH => Glycerol 3-phosphate + NAD; catalyst: Glycerol-3-phosphate dehydrogenase [NAD(+)], cytoplasmic (Gpd1)
2. Anteisotridecanoyl-CoA + Glycerol 3-phosphate => Coenzyme A + LysoPA(a-13:0/0:0); catalyst: Glycerol-3-phosphate acyltransferase
3. LysoPA(a-13:0/0:0) + Isoheptadecanoyl-CoA => PA(a-13:0/i-17:0) + Coenzyme A; catalyst: 1-Acyl-sn-glycerol-3-phosphate acyltransferase epsilon
4. Cytidine triphosphate + PA(a-13:0/i-17:0) => Pyrophosphate + CDP-DG(a-13:0/i-17:0); catalyst: Phosphatidate cytidylyltransferase 2
5. CDP-DG(a-13:0/i-17:0) + Glycerol 3-phosphate => PGP(a-13:0/i-17:0) + Cytidine monophosphate; catalyst: CDP-diacylglycerol--glycerol-3-phosphate 3-phosphatidyltransferase, mitochondrial

Proteins:
Glycerol-3-phosphate dehydrogenase [NAD(+)], cytoplasmic (Gpd1, P13707); Glycerol-3-phosphate dehydrogenase [NAD(+)], cytoplasmic (Gpd1, Q5DTS5); 1-Acyl-sn-glycerol-3-phosphate acyltransferase epsilon (Agpat5, Q9D1E8); 1-acyl-sn-glycerol-3-phosphate acyltransferase epsilon (Agpat5, Q8CGN6); Phosphatidate cytidylyltransferase 2 (Cds2, Q99L43); Phosphatidate cytidylyltransferase 2 (Cds2, Q6NSU1); CDP-diacylglycerol--glycerol-3-phosphate 3-phosphatidyltransferase, mitochondrial (Pgs1, Q8BHF7); CDP-diacylglycerol--glycerol-3-phosphate 3-phosphatidyltransferase, mitochondrial (Pgs1, Q8R4R7); Phosphatidylglycerophosphatase and protein-tyrosine phosphatase 1 (Ptpmt1, Q66GT5); Phosphatidylglycerophosphatase and protein-tyrosine phosphatase 1 (Ptpmt1, Q9D622); Glycerol-3-phosphate acyltransferase; Cardiolipin synthase

Genes in the diagram:
Gpam, Crls1

Metabolites:
Anteisotridecanoyl-CoA; CDP-DG(a-13:0/i-17:0); CDP-DG(i-17:0/i-19:0); Coenzyme A; Cytidine monophosphate; Cytidine triphosphate; Dihydroxyacetone phosphate; Glycerol 3-phosphate; Hydrogen Ion; Isoheptadecanoyl-CoA; LysoPA(a-13:0/0:0); NAD; NADH; PA(a-13:0/i-17:0); PG(16:0/16:0); PGP(a-13:0/i-17:0); Phosphate; Pyrophosphate; Water